One subsystem of Model Exported from COBRA Toolbox (CarolinSchulte/bacteroid-metabolism), a genome-scale metabolic model of an organism or community that the file does not name: 16 reactions and 18 genes.

1. acetylornithine deacetylase, EC 3.5.1.16
   H2O + N-Acetylornithine ⇌ Acetate + Ornithine  (cytosol_0)
   Genes: RL_RS36080

2. L-Ornithine carboxy-lyase, EC 4.1.1.17
   Ornithine + H+ → CO2 + Putrescine  (cytosol_0)
   Genes: RL_RS21430
   Note: Gene essential for growth on minimal media according to Wheatley et al. 2017

3. homospermidine synthase, EC 2.5.1.44
   2 Putrescine ⇌ NH3 + Homospermidine  (cytosol_0)
   Genes: RL_RS21015
   Note: Hss detected in bacteroid proteome; gene essential for bacteroids according to Wheatley et al. 2020

4. L-Ornithine ammonia-lyase(cyclizing), EC 4.3.1.12
   Ornithine → NH3 + L-Proline  (cytosol_0)
   Genes: RL_RS00300
   Note: Protein detected in bacteroid proteome

5. ornithine carbamoyltransferase, EC 2.1.3.3
   Ornithine + Carbamoylphosphate → Phosphate + H+ + Citrulline  (cytosol_0)
   Genes: RL_RS02890
   Note: ArgF detected in bacteroid proteome; insertions cause growth defects on minimal media according to Wheatley et al. 2017

6. argininosuccinate synthase, EC 6.3.4.5
   ATP + L-Aspartate + Citrulline ⇌ PPi + AMP + H+ + L-Argininosuccinate  (cytosol_0)
   Genes: RL_RS23260
   Note: ArgG detected in bacteroid proteome and essential for bacteroids according to Wheatley et al. 2020

7. argininosuccinate lyase, EC 4.3.2.1
   L-Argininosuccinate ⇌ L-Arginine + Fumarate  (cytosol_0)
   Genes: RL_RS22295
   Note: ArgH detected in bacteroid proteome

8. L-Arginine amidinohydrolase, EC 3.5.3.1
   H2O + L-Arginine → Ornithine + Urea  (cytosol_0)
   Genes: RL_RS22615
   Note: ArcA detected in bacteroid proteome

9. glutamate N-acetyltransferase, EC 2.3.1.35
   L-Glutamate + N-Acetylornithine ⇌ Ornithine + N-Acetyl-L-glutamate  (cytosol_0)
   Genes: RL_RS22155
   Note: ArgJ detected in bacteroid proteome; insertions cause growth defects on minimal media according to Wheatley et al. 2017

10. acetylglutamate kinase (NAG kinase), EC 2.7.2.8
   ATP + N-Acetyl-L-glutamate ⇌ ADP + n-acetylglutamyl-phosphate  (cytosol_0)
   Genes: RL_RS02315
   Note: ArgB detected in bacteroid proteome

11. N-acetyl-gamma-glutamyl-phosphate reductase, EC 1.2.1.38
   NADPH + H+ + n-acetylglutamyl-phosphate → NADP + Phosphate + 2-Acetamido-5-oxopentanoate  (cytosol_0)
   Genes: RL_RS08660
   Note: ArgC detected in bacteroid proteome

12. N2-Acetyl-L-ornithine:2-oxoglutarate aminotransferase, EC 2.6.1.11
   2-Oxoglutarate + N-Acetylornithine ⇌ L-Glutamate + 2-Acetamido-5-oxopentanoate  (cytosol_0)
   Genes: RL_RS02885
   Note: GabT2 detected in bacteroid proteome; insertions cause growth defects on minimal media according to Wheatley et al. 2017

13. L-glutamate N-acetyltransferase, EC 2.3.1.1
   Acetyl-CoA + L-Glutamate → CoA + H+ + N-Acetyl-L-glutamate  (cytosol_0)
   Genes: RL_RS22155
   Note: ArgJ detected in bacteroid proteome

14. urea carboxylase, EC 6.3.4.6
   ATP + Urea + H2CO3 → ADP + Phosphate + H+ + Allophanate  (cytosol_0)
   Genes: RL_RS27300 or RL_RS27305

15. Urea-1-carboxylate amidohydrolase, EC 3.5.1.54
   H2O + 3 H+ + Allophanate → 2 CO2 + 2 NH3  (cytosol_0)
   Genes: RL_RS29570
   Note: Gene essential for bacteroids according to Wheatley et al. 2020

16. Urea amidohydrolase, EC 3.5.1.5
   H2O + 2 H+ + Urea → CO2 + 2 NH3  (cytosol_0)
   Genes: RL_RS19240 and RL_RS19255 and RL_RS19265
   Note: UreA and UreC detected in bacteroid proteome

Subsystem: Arginine and proline metabolism